AGORA2 Escherichia coli KTE174: Peptide metabolism
Organism: Escherichia coli KTE174
18 reactions and 10 genes.

- L-alanyl-L-aspartate + H2O ⇌ L-alanine + L-aspartate in the cytosol. Hydrolysis of L-alanyl-L-aspartate (EC 3.4.11.23), encoded by (WP_001018194.1 or WKQ_RS21580) or WKQ_RS00425 or WKQ_RS10315 or WKQ_RS18095 or WKQ_RS20970 or WKQ_RS18600 or (WKQ_RS09700 or WP_000133524.1) or (WKQ_RS22780 or WKQ_RS18600).
- L-alanyl-L-glutamine + H2O ⇌ L-alanine + L-glutamine in the cytosol. Hydrolysis of L-alanyl-L-glutamine (EC 3.4.11.23), encoded by (WKQ_RS21580 or WP_001018194.1) or WKQ_RS00425 or WKQ_RS10315 or WKQ_RS18095 or WKQ_RS20970 or WKQ_RS18600 or (WP_000133524.1 or WKQ_RS09700) or (WKQ_RS18600 or WKQ_RS22780).
- L-alanyl-L-glutamate + H2O ⇌ L-alanine + L-glutamate in the cytosol. Hydrolysis of L-alanyl-L-glutamate (EC 3.4.11.23), encoded by (WP_001018194.1 or WKQ_RS21580) or WKQ_RS00425 or WKQ_RS10315 or WKQ_RS18095 or WKQ_RS20970 or WKQ_RS18600 or (WKQ_RS09700 or WP_000133524.1) or (WKQ_RS22780 or WKQ_RS18600).
- L-alanylglycine + H2O ⇌ L-alanine + Glycine in the cytosol. Hydrolysis of L-alanylglycine (EC 3.4.11.23), encoded by (WKQ_RS21580 or WP_001018194.1) or WKQ_RS00425 or WKQ_RS10315 or WKQ_RS18095 or WKQ_RS20970 or WKQ_RS18600 or (WKQ_RS09700 or WP_000133524.1) or (WKQ_RS18600 or WKQ_RS22780).
- L-alanyl-L-histidine + H2O ⇌ L-alanine + L-histidine in the cytosol. Hydrolysis of L-alanyl-L-histidine (EC 3.4.11.23), encoded by (WKQ_RS21580 or WP_001018194.1) or WKQ_RS00425 or WKQ_RS10315 or WKQ_RS18095 or WKQ_RS20970 or WKQ_RS18600 or (WP_000133524.1 or WKQ_RS09700) or (WKQ_RS22780 or WKQ_RS18600).
- L-alanyl-L-leucine + H2O ⇌ L-alanine + L-leucine in the cytosol. Hydrolysis of L-alanyl-L-leucine (EC 3.4.11.23), encoded by (WKQ_RS21580 or WP_001018194.1) or WKQ_RS00425 or WKQ_RS10315 or WKQ_RS18095 or WKQ_RS20970 or WKQ_RS18600 or (WP_000133524.1 or WKQ_RS09700) or (WKQ_RS22780 or WKQ_RS18600).
- L-alanyl-L-threonine + H2O ⇌ L-alanine + L-threonine in the cytosol. Hydrolysis of L-alanyl-L-threonine (EC 3.4.11.23), encoded by (WKQ_RS21580 or WP_001018194.1) or WKQ_RS00425 or WKQ_RS10315 or WKQ_RS18095 or WKQ_RS20970 or WKQ_RS18600 or (WP_000133524.1 or WKQ_RS09700) or (WKQ_RS18600 or WKQ_RS22780).
- H2O + L-methionyl-L-alanine ⇌ L-alanine + L-methionine in the cytosol. Hydrolysis of L-methionyl-L-alanine (EC 3.4.11.23), encoded by (WP_001018194.1 or WKQ_RS21580) or WKQ_RS00425 or WKQ_RS10315 or WKQ_RS18095 or WKQ_RS20970 or WKQ_RS18600 or (WP_000133524.1 or WKQ_RS09700) or (WKQ_RS22780 or WKQ_RS18600).
- Glycyl-L-methionine + H2O ⇌ Glycine + L-methionine in the cytosol. Hydrolysis of Glycyl-L-methionine (EC 3.4.11.23), encoded by (WP_001018194.1 or WKQ_RS21580) or WKQ_RS00425 or WKQ_RS10315 or WKQ_RS18095 or WKQ_RS20970 or WKQ_RS18600 or (WP_000133524.1 or WKQ_RS09700) or (WKQ_RS22780 or WKQ_RS18600).
- Glycyl-L-asparagine + H2O ⇌ L-asparagine + Glycine in the cytosol. Hydrolysis of Glycyl-L-asparagine (EC 3.4.11.23), encoded by (WKQ_RS21580 or WP_001018194.1) or WKQ_RS00425 or WKQ_RS10315 or WKQ_RS18095 or WKQ_RS20970 or WKQ_RS18600 or (WP_000133524.1 or WKQ_RS09700) or (WKQ_RS18600 or WKQ_RS22780).
- Glycyl-L-aspartate + H2O ⇌ L-aspartate + Glycine in the cytosol. Hydrolysis of Glycyl-L-aspartate (EC 3.4.11.23), encoded by (WKQ_RS21580 or WP_001018194.1) or WKQ_RS00425 or WKQ_RS10315 or WKQ_RS18095 or WKQ_RS20970 or WKQ_RS18600 or (WP_000133524.1 or WKQ_RS09700) or (WKQ_RS18600 or WKQ_RS22780).
- Glycyl-L-glutamine + H2O ⇌ L-glutamine + Glycine in the cytosol. Hydrolysis of Glycyl-L-glutamine (EC 3.4.11.23), encoded by (WKQ_RS21580 or WP_001018194.1) or WKQ_RS00425 or WKQ_RS10315 or WKQ_RS18095 or WKQ_RS20970 or WKQ_RS18600 or (WKQ_RS09700 or WP_000133524.1) or (WKQ_RS22780 or WKQ_RS18600).
- Glycyl-L-glutamate + H2O ⇌ L-glutamate + Glycine in the cytosol. Hydrolysis of Glycyl-L-glutamate (EC 3.4.11.23), encoded by (WKQ_RS21580 or WP_001018194.1) or WKQ_RS00425 or WKQ_RS10315 or WKQ_RS18095 or WKQ_RS20970 or WKQ_RS18600 or (WKQ_RS09700 or WP_000133524.1) or (WKQ_RS22780 or WKQ_RS18600).
- Glycylleucine + H2O ⇌ Glycine + L-leucine in the cytosol. Hydrolysis of Glycylleucine (EC 3.4.11.2), encoded by (WKQ_RS21580 or WP_001018194.1) or WKQ_RS00425 or WKQ_RS10315 or WKQ_RS18095 or WKQ_RS20970 or WKQ_RS18600 or (WKQ_RS09700 or WP_000133524.1) or (WKQ_RS18600 or WKQ_RS22780).
- Glycylphenylalanine + H2O ⇌ Glycine + L-phenylalanine in the cytosol. Hydrolysis of Glycylphenylalanine (EC 3.4.11.2), encoded by (WP_001018194.1 or WKQ_RS21580) or WKQ_RS00425 or WKQ_RS10315 or WKQ_RS18095 or WKQ_RS20970 or WKQ_RS18600 or (WKQ_RS09700 or WP_000133524.1) or (WKQ_RS22780 or WKQ_RS18600).
- Glycylproline + H2O ⇌ Glycine + L-proline in the cytosol. Hydrolysis of Prolylglycine (EC 3.4.13.18), encoded by (WKQ_RS21580 or WP_001018194.1) or WKQ_RS00425 or WKQ_RS10315 or WKQ_RS18095 or WKQ_RS20970 or WKQ_RS18600 or (WP_000133524.1 or WKQ_RS09700) or (WKQ_RS18600 or WKQ_RS22780).
- Glycyl-L-tyrosine + H2O ⇌ Glycine + L-tyrosine in the cytosol. Hydrolysis of Glycyl-L-tyrosine (EC 3.4.11.23), encoded by (WP_001018194.1 or WKQ_RS21580) or WKQ_RS00425 or WKQ_RS10315 or WKQ_RS18095 or WKQ_RS20970 or WKQ_RS18600 or (WP_000133524.1 or WKQ_RS09700) or (WKQ_RS22780 or WKQ_RS18600).
- Gly-Cys + H2O → L-cysteine + Glycine in the cytosol. Gly-Cys aminopeptidase, encoded by (WKQ_RS21580 or WP_001018194.1) or WKQ_RS00425 or WKQ_RS10315 or WKQ_RS18095 or WKQ_RS20970 or WKQ_RS18600 or (WP_000133524.1 or WKQ_RS09700) or (WKQ_RS18600 or WKQ_RS22780).

Genes: WP_001018194.1, WKQ_RS21580, WKQ_RS00425, WKQ_RS10315, WKQ_RS18095, WKQ_RS20970, WKQ_RS18600, WKQ_RS09700, WP_000133524.1, WKQ_RS22780